# Biosynthesis of various plant secondary metabolites - Pseudomonas putida NBRC 14164
KEGG pathway ppun00999
Organism: Pseudomonas putida NBRC 14164 (Prokaryotes > Bacteria > other Gammaproteobacteria > Pseudomonas)
The steps and any description are KEGG's general ones. This genome's genes are matched to them by orthology.
Class: Metabolism > Biosynthesis of other secondary metabolites

Reactions
* L-Methionine => S-Adenosyl-L-methionine. Orthophosphate + Diphosphate + S-Adenosyl-L-methionine <=> ATP + L-Methionine + H2O (R00177, EC 2.5.1.6). Catalysed by S-adenosylmethionine synthetase: metK (PP4_50320).
* cis-beta-D-Glucosyl-2-hydroxycinnamate => cis-2-Hydroxycinnamate. cis-beta-D-Glucosyl-2-hydroxycinnamate + H2O <=> cis-2-Hydroxycinnamate + D-Glucose (R04998, EC 3.2.1.21). Catalysed by beta-glucosidase: bglX (PP4_09540).
* 3-Dehydroshikimate => 3,5-Dehydroshikimate. 3-Dehydroshikimate + NADP+ <=> 3,5-Dehydroshikimate + NADPH + H+ (R12885, EC 1.1.1.25). Catalysed by shikimate dehydrogenase: aroE (PP4_00670), PP4_20200, aroE (PP4_32770).
